Model Exported from COBRA Toolbox (emilpaulitz/PCM): MetaCyc:L-histidine biosynthesis
Organism: an organism or community that the file does not name
11 reactions and 6 genes.

1. 1-(5-phospho-D-ribosyl)-ATP:diphosphate phospho-alpha-D-ribosyl-transferase, EC 2.4.2.17
   Diphosphate, Pyrophosphate + 1-(5-Phospho-D-ribosyl)-ATP + 3.84722 prot_G00011 -> Adenosine 5-triphosphate + 6 H+, proton + 5-Phosphoribosyl 1-pyrophosphate  (chloroplast)
   Genes: ATAre_6_1G18560

2. 1-(5-phospho-D-ribosyl)-ATP:diphosphate phospho-alpha-D-ribosyl-transferase (reversible), EC 2.4.2.17
   Adenosine 5-triphosphate + 6 H+, proton + 5-Phosphoribosyl 1-pyrophosphate + 3.84722 prot_G00011 -> Diphosphate, Pyrophosphate + 1-(5-Phospho-D-ribosyl)-ATP  (chloroplast)
   Genes: ATAre_6_1G18560

3. Phosphoribosyl-ATP pyrophosphohydrolase, EC 3.6.1.31
   H2O, water + 1-(5-Phospho-D-ribosyl)-ATP + 0.0141011 prot_G00309 -> Diphosphate, Pyrophosphate + 3 H+, proton + Phosphoribosyl-AMP  (chloroplast)
   Genes: ATAre_6_1G38280

4. 5-Amino-2-oxopentanoate:2-oxoglutarate aminotransferase, EC 2.6.1.9
   alpha-Ketoglutarate, 2-Oxoglutarate + H+, proton + L-Histidinol phosphate + 0.0254721 prot_G00034 -> Glutamate + 3-(Imidazol-4-yl)-2-oxopropyl phosphate  (chloroplast)
   Genes: ATAre_6_1G63700

5. 5-Amino-2-oxopentanoate:2-oxoglutarate aminotransferase (reversible), EC 2.6.1.9
   Glutamate + 3-(Imidazol-4-yl)-2-oxopropyl phosphate + 0.00350036 prot_G00034 -> alpha-Ketoglutarate, 2-Oxoglutarate + H+, proton + L-Histidinol phosphate  (chloroplast)
   Genes: ATAre_6_1G63700

6. L-histidinol-phosphate phosphohydrolase, EC 3.1.3.15
   H2O, water + L-Histidinol phosphate + 0.44804 prot_standard -> Orthophosphate + 2 H+, proton + L-histidinol  (chloroplast)

7. 1-(5-phospho-D-ribosyl)-AMP 1,6-hydrolase, EC 3.5.4.19
   H2O, water + Phosphoribosyl-AMP + 0.748737 prot_G00309 -> 5-(5-Phospho-D-ribosylaminoformimino)-1-(5-phosphoribosyl)-imidazole-4-carboxamide  (chloroplast)
   Genes: ATAre_6_1G38280

8. N-(5'-phospho-D-ribosylformimino)-5-amino-1- (5''-phospho-D-ribosyl)-4-imidazolecarboxamide ketol-isomerase;, EC 5.3.1.16
   5-(5-Phospho-D-ribosylaminoformimino)-1-(5-phosphoribosyl)-imidazole-4-carboxamide + 0.44804 prot_standard -> N-(5'-Phospho-D-1'-ribulosylformimino)-5-amino-1-(5''-phospho-D-ribosyl)-4-imidazolecarboxamide  (chloroplast)

9. 5-[(5-phospho-1-deoxy-D-ribulos-1-ylamino)methylideneamino]-1-(5-phospho-beta-D-ribosyl)imidazole-4-carboxamide D-erythro-1-(imidazol-4-yl)glycerol 3-phosphate-lyase (L-glutamine-hydrolysing; 5-amino-1-(5-phospho-beta-D-ribosyl)imidazole-4-carboxamide-forming), EC 4.3.2.10
   Glutamine + N-(5'-Phospho-D-1'-ribulosylformimino)-5-amino-1-(5''-phospho-D-ribosyl)-4-imidazolecarboxamide + 1.82072 prot_G01026 -> Glutamate + 3 H+, proton + D-erythro-1-(Imidazol-4-yl)glycerol 3-phosphate + 5-amino-1-(5-phospho-D-ribosyl)imidazole-4-carboxamide  (chloroplast)
   Genes: ATAre_6_4G33900

10. D-erythro-1-(Imidazol-4-yl)glycerol 3-phosphate hydro-lyase, EC 4.2.1.19
   D-erythro-1-(Imidazol-4-yl)glycerol 3-phosphate + 0.00676194 prot_G00680 -> H2O, water + 3-(Imidazol-4-yl)-2-oxopropyl phosphate  (chloroplast)
   Genes: ATAre_6_3G31530

11. D-erythro-1-(Imidazol-4-yl)glycerol 3-phosphate hydro-lyase, EC 4.2.1.19
   D-erythro-1-(Imidazol-4-yl)glycerol 3-phosphate + 0.00680722 prot_G01129 -> H2O, water + 3-(Imidazol-4-yl)-2-oxopropyl phosphate  (chloroplast)
   Genes: ATAre_6_4G22160

Genes: ATAre_6_1G18560, ATAre_6_1G63700, ATAre_6_3G31530, ATAre_6_4G22160, ATAre_6_1G38280, ATAre_6_4G33900